De Novo Triacylglycerol Biosynthesis TG(i-15:0/20:3(8Z,11Z,14Z)/20:4(5Z,8Z,11Z,14Z)) (SMP0085715, PW086734)

Organism: Caenorhabditis elegans
Category: Metabolite Pathway / Metabolic

Description:
A triglyceride (TG, triacylglycerol, TAG, or triacylglyceride) is an ester derived from glycerol and three fatty acids. Triglycerides are the main constituents of body fat in humans and other animals, as well as vegetable fat (Wikipedia). De novo biosynthesis of triglycerides is also known as the phosphatidic acid pathway. All membrane-localized enzymes are coloured dark green in the image. First, dihydroxyacetone phosphate (or glycerone phosphate) from glycolysis is used by the cytoplasmic enzyme glycerol-3-phosphate dehydrogenase [NAD(+)] to synthesize sn-glycerol 3-phosphate. Second, the mitochondrial outer membrane enzyme glycerol-3-phosphate acyltransferase esterifies an acyl-group to the sn-1 position of sn-glycerol 3-phosphate to form 1-acyl-sn-glycerol 3-phosphate (lysophosphatidic acid or LPA). The next three steps are localized to the endoplasmic reticulum membrane. The enzyme 1-acyl-sn-glycerol-3-phosphate acyltransferase converts LPA into phosphatidic acid (1,2-diacyl-sn-glycerol 3-phosphate) by esterifying an acyl-group to the sn-2 position of the glycerol backbone. Next, phosphatidate phosphatase catalyzes the conversion of phosphatidic acid into diacylglycerol. Last, the enzyme diacylglycerol O-acyltransferase synthesizes triacylglycerol from diacylglycerol and a fatty acyl-CoA.

Proteins:
Probable glycerol-3-phosphate dehydrogenase 2 (gpdh-2, P34517); O-acyltransferase (mboa-2, Q9NCE1); LiPIN (Mammalian lipodystrophy associated) homolog (lpin-1, Q9XXT5); Putative 1-acyl-sn-glycerol-3-phosphate acyltransferase acl-1 (acl-1, Q93841); Probable glycerol-3-phosphate acyltransferase, mitochondrial (acl-6, Q22949)

Metabolites:
Arachidonyl-CoA; Coenzyme A; DG(i-15:0/20:3(8Z,11Z,14Z)/0:0); Dihomo-gamma-Linolenoyl-CoA; Dihydroxyacetone phosphate; Glycerol 3-phosphate; Hydrogen Ion; Isopentadecanoyl-CoA; LPA(i-15:0/0:0); NAD; NADH; PA(i-15:0/20:3(8Z,11Z,14Z)); Phosphate; TG(i-15:0/20:3(8Z,11Z,14Z)/20:4(5Z,8Z,11Z,14Z)); Water

Reactions and transport:
1. NADH + Dihydroxyacetone phosphate + Hydrogen Ion => NAD + Glycerol 3-phosphate; catalyst: Glycerol-3-phosphate dehydrogenase [NAD(+)], cytoplasmic (gpdh-2)
2. Isopentadecanoyl-CoA + Glycerol 3-phosphate => Coenzyme A + LPA(i-15:0/0:0); catalyst: Probable glycerol-3-phosphate acyltransferase, mitochondrial (acl-6)
3. Transport: LPA(i-15:0/0:0) [Mitochondrial Outer Membrane] => LPA(i-15:0/0:0) [Endoplasmic Reticulum Membrane]
4. LPA(i-15:0/0:0) + Dihomo-gamma-Linolenoyl-CoA => Coenzyme A + PA(i-15:0/20:3(8Z,11Z,14Z)); catalyst: Putative 1-acyl-sn-glycerol-3-phosphate acyltransferase acl-1 (acl-1)
5. Water + PA(i-15:0/20:3(8Z,11Z,14Z)) => DG(i-15:0/20:3(8Z,11Z,14Z)/0:0) + Phosphate; catalyst: LiPIN (Mammalian lipodystrophy associated) homolog (lpin-1)
6. DG(i-15:0/20:3(8Z,11Z,14Z)/0:0) + Arachidonyl-CoA => TG(i-15:0/20:3(8Z,11Z,14Z)/20:4(5Z,8Z,11Z,14Z)) + Coenzyme A; catalyst: O-acyltransferase (mboa-2)

Linked pathways:
Glycolysis via Dihydroxyacetone phosphate

References:
PMID 8944226, PMID 28978773, PMID 26121959, PMID 7906398, PMID 9851916, PMID 11171173